One subsystem of Path2Models BMID000000142792, a genome-scale metabolic model of Chlamydia trachomatis L1/224: 1 reaction and 1 gene.
The model assigns no subsystems; reactions are grouped by the KEGG pathway of their KEGG reaction, so a group may be only a fragment of its pathway. Arrows are two-way because the pipeline did not curate directions.

reaction | equation | compartment | EC | gene rule | PMID
L-Phenylalanine:2-oxoglutarate aminotransferase | 2-oxoglutarate + L-phenylalanine <-> keto-phenylpyruvate + L-glutamate | intracellular | 2.6.1.1, 2.6.1.24, 2.6.1.42, 2.6.1.5, 2.6.1.57, 2.6.1.58, 2.6.1.60, 2.6.1.7, 2.6.1.9 | MetaCyc_GJU4_672_MONOMER | -

Subsystem: Phenylalanine metabolism